# Cardiolipin Biosynthesis CL(i-12:0/i-15:0/i-16:0/a-17:0)[rac] (SMP0564896)

Organism: Bos taurus
Category: Metabolite Pathway / Metabolic
Propagated by homology from SMP0433813

## Description
Cardiolipin (CL) is an important component of the inner mitochondrial membrane where it constitutes about 20% of the total lipid composition. It is essential for the optimal function of numerous enzymes that are involved in mitochondrial energy metabolism (Wikipedia). Cardiolipin biosynthesis occurs mainly in the mitochondria, but there also exists an alternative synthesis route for CDP-diacylglycerol that takes place in the endoplasmic reticulum. This second route may supplement this pathway. All membrane-localized enzymes are coloured dark green in the image. First, dihydroxyacetone phosphate (or glycerone phosphate) from glycolysis is used by the cytosolic enzyme glycerol-3-phosphate dehydrogenase [NAD(+)] to synthesize sn-glycerol 3-phosphate. Second, the mitochondrial outer membrane enzyme glycerol-3-phosphate acyltransferase esterifies an acyl-group to the sn-1 position of sn-glycerol 3-phosphate to form 1-acyl-sn-glycerol 3-phosphate (lysophosphatidic acid or LPA). Third, the enzyme 1-acyl-sn-glycerol-3-phosphate acyltransferase converts LPA into phosphatidic acid (PA or 1,2-diacyl-sn-glycerol 3-phosphate) by esterifying an acyl-group to the sn-2 position of the glycerol backbone. PA is then transferred to the inner mitochondrial membrane to continue cardiolipin synthesis. Fourth, magnesium-dependent phosphatidate cytidylyltransferase catalyzes the conversion of PA into CDP-diacylglycerol. Fifth, CDP-diacylglycerol--glycerol-3-phosphate 3-phosphatidyltransferase synthesizes phosphatidylglycerophosphate (PGP). Sixth, phosphatidylglycerophosphatase and protein-tyrosine phosphatase dephosphorylates PGP to form phosphatidylglycerol (PG). Last, cardiolipin synthase catalyzes the synthesis of cardiolipin by transferring a phosphatidyl group from a second CDP-diacylglycerol to PG. It requires a divalent metal cation cofactor.

## References
PMID 16305752, PMID 16276094, PMID 19393038